HOT1A3_BlastKOALA_KEGG_gapfill_model_SEED_model (wosnat/HOT1A3-model): Nitrogen metabolism
Organism: an organism or community that the file does not name
5 reactions and 6 genes.
The model file names no subsystems; reactions are grouped by the subsystem or pathway that their identifiers have in BiGG, VMH, KEGG or MetaCyc, so a group may be only a fragment of its pathway.

1. ammonium-hydroxide:NADP+ oxidoreductase (rxn00568_c0), EC 1.6.6.-, 1.7.1.15, 1.7.1.4
   3 NADH + 5 H+ + Nitrite -> 2 H2O + 3 NAD + NH3  (cytosol_0)
   Genes: ACZ81_RS03110 or ACZ81_RS03115

2. carbonate hydro lyase carbon dioxide forming (rxn00102_c0), EC 4.2.1.1
   H+ + H2CO3 <-> H2O + CO2  (cytosol_0)
   Genes: ACZ81_RS05345

3. Cyanate C-N-lyase (rxn02529_c0), EC 4.2.1.104
   H+ + H2CO3 + Cyanate <-> CO2 + Carbamate  (cytosol_0)
   Genes: ACZ81_RS07385

4. carbamate hydro-lyase (rxn05064_c0), EC 3.5.1.110, 4.2.1.104
   2 H+ + Carbamate -> CO2 + NH3  (cytosol_0)
   Genes: unknown gene

5. ATP:carbamate phosphotransferase (rxn01016_c0), EC 2.7.2.2
   ATP + Carbamate -> ADP + Carbamoylphosphate  (cytosol_0)
   Genes: ACZ81_RS07085 or ACZ81_RS07090